blankName (saracardoso/Metabolic_Models): N-glycan metabolism
Organism: Homo sapiens
84 reactions and 69 genes.

1. MAR07274, EC 2.4.1.258
   dolichyl-phosphate-D-mannose + G00006 → dolichyl-phosphate + G10595 + H+  (endoplasmic reticulum)
   Genes: ALG3

2. MAR07261, EC 2.4.1.256
   dolichyl-phosphate + H2O → dolichol + Pi  (endoplasmic reticulum)
   Genes: ALG10

3. Dolichol Diffusion, Human (Uterus) (MAR00333), EC 3.6.1.43
   dolichol [endoplasmic reticulum] → dolichol [cytosol] Closed in the default model.

4. MAR07263, EC 2.7.1.108
   CTP + dolichol → CDP + dolichyl-phosphate + H+  (cytosol)
   Genes: DOLK

5. MAR07264, EC 2.7.8.15
   dolichyl-phosphate + UDP-N-acetylglucosamine → N-acetyl-D-glucosaminyldiphosphodolichol + UMP  (cytosol)
   Genes: DPAGT1

6. MAR07265, EC 2.4.1.141
   N-acetyl-D-glucosaminyldiphosphodolichol + UDP-N-acetylglucosamine → H+ + N,N-chitobiosyldiphosphodolichol + UDP  (cytosol)
   Genes: ALG13 or ALG14

7. MAR07266, EC 2.4.1.142
   GDP-mannose + N,N-chitobiosyldiphosphodolichol → beta-D-mannosyldiacetylchitobiosyldiphosphodolichol + GDP + H+  (cytosol)
   Genes: ALG1

8. MAR07267, EC 2.4.1.132
   beta-D-mannosyldiacetylchitobiosyldiphosphodolichol + GDP-mannose → alpha-D-mannosyl-beta-D-mannosyl-diacetylchitobiosyldiphosphodolichol + GDP + H+  (cytosol)
   Genes: ALG2

9. MAR07268, EC 2.4.1.257
   alpha-D-mannosyl-beta-D-mannosyl-diacetylchitobiosyldiphosphodolichol + GDP-mannose → G00005 + GDP + H+  (cytosol)
   Genes: ALG2

10. MAR07269, EC 2.4.1.131
   G00005 + GDP-mannose → G10526 + GDP + H+  (cytosol)
   Genes: ALG11

11. MAR07270, EC 2.4.1.131
   G10526 + GDP-mannose → G00006 + GDP + H+  (cytosol)
   Genes: ALG11

12. MAR07271, EC 2.4.1.83
   dolichyl-phosphate + GDP-mannose → dolichyl-phosphate-D-mannose + GDP  (cytosol)
   Genes: (DPM1 and DPM2 and DPM3) or ALG12

13. UDPglucose:Dolichyl-Phosphate Beta-D-Glucosyltransferase (Liver) (MAR01818), EC 2.4.1.117
   dolichyl-phosphate + UDP-glucose → UDP + dolichyl-D-glucosyl-phosphate  (cytosol)
   Genes: ALG5
   Evidence: PMID 8280060

14. Dolichyl Beta-D-Glucosyl Phosphate Flippase (Liver) (MAR00316)
   dolichyl-D-glucosyl-phosphate [cytosol] → dolichyl-D-glucosyl-phosphate [endoplasmic reticulum]
   Evidence: PMID 12137737

15. MAR07279, EC 2.4.1.267
   dolichyl-D-glucosyl-phosphate + G00007 → dolichyl-phosphate + G10598 + H+  (endoplasmic reticulum)
   Genes: ALG6

16. MAR07278, EC 2.4.1.117
   dolichyl-phosphate + UDP-glucose → dolichyl-D-glucosyl-phosphate + UDP  (endoplasmic reticulum)
   Genes: ALG5

17. MAR07280, EC 2.4.1.265
   dolichyl-D-glucosyl-phosphate + G10598 → dolichyl-phosphate + G10599 + H+  (endoplasmic reticulum)
   Genes: ALG8

18. MAR07281, EC 2.4.1.256
   dolichyl-D-glucosyl-phosphate + G10599 → (Glc)3 (GlcNAc)2 (Man)9 (PP-Dol)1 + dolichyl-phosphate + H+  (endoplasmic reticulum)
   Genes: ALG10 or ALG10B or ALG8

19. MAR07285, EC 2.4.99.18
   (Glc)3 (GlcNAc)2 (Man)9 (PP-Dol)1 + [protein]-L-asparagine → (alpha-D-Glucosyl)3-(alpha-D-mannosyl)8-beta-D-mannosyl-diacetylchitobiosyl-L-asparagine (protein) + dolichyl-diphosphate + H+  (endoplasmic reticulum)
   Genes: (RPN2 and DAD1 and STT3A and RPN1 and DDOST) or (TUSC3 and RPN2 and DAD1 and STT3B and RPN1 and DDOST)

20. MAR07286, EC 3.2.1.106
   (alpha-D-Glucosyl)3-(alpha-D-mannosyl)8-beta-D-mannosyl-diacetylchitobiosyl-L-asparagine (protein) + H2O → (alpha-D-Glucosyl)2-(alpha-D-mannosyl)8-beta-D-mannosyl-diacetylchitobiosyl-L-asparagine (protein) + glucose  (endoplasmic reticulum)
   Genes: MOGS

21. MAR07287, EC 3.2.1.84
   (alpha-D-Glucosyl)2-(alpha-D-mannosyl)8-beta-D-mannosyl-diacetylchitobiosyl-L-asparagine (protein) + H2O → (alpha-D-Glucosyl)-(alpha-D-mannosyl)8-beta-D-mannosyl-diacetylchitobiosyl-L-asparagine (protein) + glucose  (endoplasmic reticulum)
   Genes: GANAB

22. MAR07288
   (alpha-D-Glucosyl)-(alpha-D-mannosyl)8-beta-D-mannosyl-diacetylchitobiosyl-L-asparagine (protein) + H2O → glucosyl-(alpha-D-mannosyl)7-beta-D-mannosyl-diacetylchitobiosyl-L-asparagine, isoform C (protein) + mannose  (endoplasmic reticulum) Closed in the default model.

23. MAR07291, EC 3.2.1.113
   glucosyl-(alpha-D-mannosyl)7-beta-D-mannosyl-diacetylchitobiosyl-L-asparagine, isoform C (protein) + H2O → glucosyl-(alpha-D-mannosyl)6-beta-D-mannosyl-diacetylchitobiosyl-L-asparagine (protein) + mannose  (endoplasmic reticulum)
   Genes: MAN1A1 or MAN1C1 or MAN1B1 or MAN1A2 Closed in the default model.

24. MAR07289, EC 3.2.1.113
   (alpha-D-Glucosyl)-(alpha-D-mannosyl)8-beta-D-mannosyl-diacetylchitobiosyl-L-asparagine (protein) + H2O → glucosyl-(alpha-D-mannosyl)7-beta-D-mannosyl-diacetylchitobiosyl-L-asparagine, isoform B (protein) + mannose  (endoplasmic reticulum)
   Genes: MAN1A1 or MAN1C1 or MAN1B1 or MAN1A2 Closed in the default model.

25. MAR07292
   glucosyl-(alpha-D-mannosyl)7-beta-D-mannosyl-diacetylchitobiosyl-L-asparagine, isoform B (protein) + H2O → glucosyl-(alpha-D-mannosyl)6-beta-D-mannosyl-diacetylchitobiosyl-L-asparagine (protein) + mannose  (endoplasmic reticulum) Closed in the default model.

26. MAR07290
   (alpha-D-Glucosyl)-(alpha-D-mannosyl)8-beta-D-mannosyl-diacetylchitobiosyl-L-asparagine (protein) + H2O → (alpha-D-mannosyl)8-beta-D-mannosyl-diacetylchitobiosyl-L-asparagine (protein) + glucose  (endoplasmic reticulum) Closed in the default model.

27. MAR07293, EC 3.2.1.113
   (alpha-D-mannosyl)8-beta-D-mannosyl-diacetylchitobiosyl-L-asparagine (protein) + H2O → (alpha-D-mannosyl)7-beta-D-mannosyl-diacetylchitobiosyl-L-asparagine, isoform B (protein) + mannose  (endoplasmic reticulum)
   Genes: MAN1A1 or MAN1C1 or MAN1B1 or MAN1A2 Closed in the default model.

28. MAR08691
   dolichyl-diphosphate + H2O → dolichyl-phosphate + H+ + Pi  (endoplasmic reticulum)
   Genes: DOLPP1

29. MAR08692
   dolichyl-D-glucosyl-phosphate + H2O → dolichyl-phosphate + glucose + H+  (endoplasmic reticulum) Closed in the default model.

30. MAR07275, EC 2.4.1.259
   dolichyl-phosphate-D-mannose + G10595 → dolichyl-phosphate + G10596 + H+  (endoplasmic reticulum)
   Genes: (DPM1 and DPM2 and DPM3) or ALG9

31. MAR07276, EC 2.4.1.260
   dolichyl-phosphate-D-mannose + G10596 → dolichyl-phosphate + G10597 + H+  (endoplasmic reticulum)
   Genes: ALG12 or ALG3

32. MAR07277, EC 2.4.1.261
   dolichyl-phosphate-D-mannose + G10597 → dolichyl-phosphate + G00007 + H+  (endoplasmic reticulum)
   Genes: ALG9

33. MAR07301
   (alpha-D-Glucosyl)3-(alpha-D-mannosyl)8-beta-D-mannosyl-diacetylchitobiosyl-L-asparagine (protein) + 4 H2O → (alpha-D-mannosyl)7-beta-D-mannosyl-diacetylchitobiosyl-L-asparagine, isoform A (protein) + 3 glucose + mannose  (Golgi apparatus)

34. MAR07310, EC 3.2.1.113
   (alpha-D-mannosyl)7-beta-D-mannosyl-diacetylchitobiosyl-L-asparagine, isoform A (protein) + H2O → (alpha-D-mannosyl)6-beta-D-mannosyl-diacetylchitobiosyl-L-asparagine (protein) (A) + mannose  (Golgi apparatus)
   Genes: MAN1A1 or MAN1C1 or MAN1B1 or MAN1A2

35. MAR07315, EC 3.2.1.113
   (alpha-D-mannosyl)6-beta-D-mannosyl-diacetylchitobiosyl-L-asparagine (protein) (A) + H2O → (alpha-D-mannosyl)5-beta-D-mannosyl-diacetylchitobiosyl-L-asparagine (protein) (C) + mannose  (Golgi apparatus)
   Genes: MAN1A1 or MAN1C1 or MAN1B1 or MAN1A2

36. MAR07320, EC 3.2.1.113
   (alpha-D-mannosyl)5-beta-D-mannosyl-diacetylchitobiosyl-L-asparagine (protein) (C) + H2O → (alpha-D-mannosyl)4-beta-D-mannosyl-diacetylchitobiosyl-L-asparagine (protein) + mannose  (Golgi apparatus)
   Genes: MAN1A1 or MAN1C1 or MAN1B1 or MAN1A2

37. MAR07323, EC 2.4.1.101
   (alpha-D-mannosyl)4-beta-D-mannosyl-diacetylchitobiosyl-L-asparagine (protein) + UDP-N-acetylglucosamine → H+ + nm4masn + UDP  (Golgi apparatus)
   Genes: MGAT1

38. MAR07324, EC 3.2.1.114
   2 H2O + nm4masn → 2 mannose + nm2masn  (Golgi apparatus)
   Genes: MAN2A1 or MAN2A2

39. MAR07325, EC 2.4.1.143
   nm2masn + UDP-N-acetylglucosamine → H+ + n2m2masn + UDP  (Golgi apparatus)
   Genes: MGAT2

40. MAR07326, EC 2.4.1.144
   n2m2masn + UDP-N-acetylglucosamine → H+ + n2m2nmasn + UDP  (Golgi apparatus)
   Genes: MGAT3

41. MAR07327, EC 2.4.1.145
   n2m2masn + UDP-N-acetylglucosamine → G00020 + H+ + UDP  (Golgi apparatus)
   Genes: MGAT4A or MGAT4B or MGAT4C

42. MAR07328, EC 2.4.1.155
   G00020 + UDP-N-acetylglucosamine → G00021 + H+ + UDP  (Golgi apparatus)
   Genes: MGAT5

43. MAR07329, EC 2.4.1.201
   G00021 + UDP-N-acetylglucosamine → G00022 + H+ + UDP  (Golgi apparatus)
   Genes: MGAT4C
   Evidence: PMID 10570912

44. MAR07332, EC 2.4.1.68
   GDP-L-fucose + n2m2masn → fn2m2masn + GDP + H+  (Golgi apparatus)
   Genes: FUT8

45. MAR07333, EC 2.4.1.38
   fn2m2masn + 2 UDP-galactose → 2 H+ + l2fn2m2masn + 2 UDP  (Golgi apparatus)
   Genes: B4GALT1 or B4GALT2 or B4GALT5 or B4GALT3

46. MAR07334, EC 2.4.99.1
   2 CMP-N-acetylneuraminate + l2fn2m2masn → 2 CMP + 2 H+ + PA6  (Golgi apparatus)
   Genes: ST6GAL1 or ST6GAL2

47. MAR08693, EC 2.4.1.145
   n2m2masn + UDP-N-acetylglucosamine → H+ + n3m2masn + UDP  (Golgi apparatus)
   Genes: MGAT4A or MGAT4B or MGAT4C

48. MAR08694, EC 2.4.1.155
   n3m2masn + UDP-N-acetylglucosamine → H+ + n4m2masn + UDP  (Golgi apparatus)
   Genes: MGAT5

49. MAR08695
   n4m2masn + UDP-N-acetylglucosamine → H+ + n5m2masn + UDP  (Golgi apparatus)

50. MAR07313, EC 3.2.1.113
   (alpha-D-mannosyl)7-beta-D-mannosyl-diacetylchitobiosyl-L-asparagine, isoform A (protein) + H2O → (alpha-D-mannosyl)6-beta-D-mannosyl-diacetylchitobiosyl-L-asparagine (protein) (C) + mannose  (Golgi apparatus)
   Genes: MAN1A1 or MAN1C1 or MAN1B1 or MAN1A2 Closed in the default model.

51. MAR07319, EC 3.2.1.113
   (alpha-D-mannosyl)6-beta-D-mannosyl-diacetylchitobiosyl-L-asparagine (protein) (C) + H2O → (alpha-D-mannosyl)5-beta-D-mannosyl-diacetylchitobiosyl-L-asparagine (protein) (C) + mannose  (Golgi apparatus)
   Genes: MAN1A1 or MAN1C1 or MAN1B1 or MAN1A2 Closed in the default model.

52. MAR07302
   (alpha-D-Glucosyl)2-(alpha-D-mannosyl)8-beta-D-mannosyl-diacetylchitobiosyl-L-asparagine (protein) + 3 H2O → (alpha-D-mannosyl)7-beta-D-mannosyl-diacetylchitobiosyl-L-asparagine, isoform A (protein) + 2 glucose + mannose  (Golgi apparatus) Closed in the default model.

53. MAR07303
   (alpha-D-Glucosyl)-(alpha-D-mannosyl)8-beta-D-mannosyl-diacetylchitobiosyl-L-asparagine (protein) + 2 H2O → (alpha-D-mannosyl)7-beta-D-mannosyl-diacetylchitobiosyl-L-asparagine, isoform A (protein) + glucose + mannose  (Golgi apparatus)

54. MAR07304
   glucosyl-(alpha-D-mannosyl)7-beta-D-mannosyl-diacetylchitobiosyl-L-asparagine, isoform C (protein) + 2 H2O → (alpha-D-mannosyl)6-beta-D-mannosyl-diacetylchitobiosyl-L-asparagine (protein) (C) + glucose + mannose  (Golgi apparatus) Closed in the default model.

55. MAR07305
   glucosyl-(alpha-D-mannosyl)7-beta-D-mannosyl-diacetylchitobiosyl-L-asparagine, isoform B (protein) + 2 H2O → (alpha-D-mannosyl)6-beta-D-mannosyl-diacetylchitobiosyl-L-asparagine (protein) (B2) + glucose + mannose  (Golgi apparatus) Closed in the default model.

56. MAR07317, EC 3.2.1.113
   (alpha-D-mannosyl)6-beta-D-mannosyl-diacetylchitobiosyl-L-asparagine (protein) (B2) + H2O → (alpha-D-mannosyl)5-beta-D-mannosyl-diacetylchitobiosyl-L-asparagine (protein) (B1) + mannose  (Golgi apparatus)
   Genes: MAN1A1 or MAN1C1 or MAN1B1 or MAN1A2 Closed in the default model.

57. MAR07321, EC 3.2.1.113
   (alpha-D-mannosyl)5-beta-D-mannosyl-diacetylchitobiosyl-L-asparagine (protein) (B1) + H2O → (alpha-D-mannosyl)4-beta-D-mannosyl-diacetylchitobiosyl-L-asparagine (protein) + mannose  (Golgi apparatus)
   Genes: MAN1A1 or MAN1C1 or MAN1B1 or MAN1A2 Closed in the default model.

58. MAR07318, EC 3.2.1.113
   (alpha-D-mannosyl)6-beta-D-mannosyl-diacetylchitobiosyl-L-asparagine (protein) (B2) + H2O → (alpha-D-mannosyl)5-beta-D-mannosyl-diacetylchitobiosyl-L-asparagine (protein) (B2) + mannose  (Golgi apparatus)
   Genes: MAN1A1 or MAN1C1 or MAN1B1 or MAN1A2 Closed in the default model.

59. MAR07322, EC 3.2.1.113
   (alpha-D-mannosyl)5-beta-D-mannosyl-diacetylchitobiosyl-L-asparagine (protein) (B2) + H2O → (alpha-D-mannosyl)4-beta-D-mannosyl-diacetylchitobiosyl-L-asparagine (protein) + mannose  (Golgi apparatus)
   Genes: MAN1A1 or MAN1C1 or MAN1B1 or MAN1A2 Closed in the default model.

60. MAR07306
   glucosyl-(alpha-D-mannosyl)6-beta-D-mannosyl-diacetylchitobiosyl-L-asparagine (protein) + 2 H2O → (alpha-D-mannosyl)5-beta-D-mannosyl-diacetylchitobiosyl-L-asparagine (protein) (B1) + glucose + mannose  (Golgi apparatus) Closed in the default model.

61. MAR07308, EC 3.2.1.113
   (alpha-D-mannosyl)8-beta-D-mannosyl-diacetylchitobiosyl-L-asparagine (protein) + H2O → (alpha-D-mannosyl)7-beta-D-mannosyl-diacetylchitobiosyl-L-asparagine, isoform A (protein) + mannose  (Golgi apparatus)
   Genes: MAN1A1 or MAN1C1 or MAN1B1 or MAN1A2 Closed in the default model.

62. MAR07309, EC 3.2.1.113
   (alpha-D-mannosyl)8-beta-D-mannosyl-diacetylchitobiosyl-L-asparagine (protein) + H2O → (alpha-D-mannosyl)7-beta-D-mannosyl-diacetylchitobiosyl-L-asparagine, isoform C (protein) + mannose  (Golgi apparatus)
   Genes: MAN1A1 or MAN1C1 or MAN1B1 or MAN1A2 Closed in the default model.

63. MAR07314, EC 3.2.1.113
   (alpha-D-mannosyl)7-beta-D-mannosyl-diacetylchitobiosyl-L-asparagine, isoform C (protein) + H2O → (alpha-D-mannosyl)6-beta-D-mannosyl-diacetylchitobiosyl-L-asparagine (protein) (C) + mannose  (Golgi apparatus)
   Genes: MAN1A1 or MAN1C1 or MAN1B1 or MAN1A2 Closed in the default model.

64. MAR07311, EC 3.2.1.113
   (alpha-D-mannosyl)7-beta-D-mannosyl-diacetylchitobiosyl-L-asparagine, isoform B (protein) + H2O → (alpha-D-mannosyl)6-beta-D-mannosyl-diacetylchitobiosyl-L-asparagine (protein) (B1) + mannose  (Golgi apparatus)
   Genes: MAN1A1 or MAN1C1 or MAN1B1 or MAN1A2 Closed in the default model.

65. MAR07316, EC 3.2.1.113
   (alpha-D-mannosyl)6-beta-D-mannosyl-diacetylchitobiosyl-L-asparagine (protein) (B1) + H2O → (alpha-D-mannosyl)5-beta-D-mannosyl-diacetylchitobiosyl-L-asparagine (protein) (B1) + mannose  (Golgi apparatus)
   Genes: MAN1A1 or MAN1C1 or MAN1B1 or MAN1A2 Closed in the default model.

66. MAR07312, EC 3.2.1.113
   (alpha-D-mannosyl)7-beta-D-mannosyl-diacetylchitobiosyl-L-asparagine, isoform B (protein) + H2O → (alpha-D-mannosyl)6-beta-D-mannosyl-diacetylchitobiosyl-L-asparagine (protein) (B2) + mannose  (Golgi apparatus)
   Genes: MAN1A1 or MAN1C1 or MAN1B1 or MAN1A2 Closed in the default model.

67. MAR07580, EC 3.2.1.51
   H2O + PA6 → 6-deoxy-L-galactose + de-Fuc form of PA6  (extracellular)
   Genes: FUCA2 or FUCA1 Closed in the default model.

68. MAR07582, EC 3.2.1.51
   H2O + PA6 → 6-deoxy-L-galactose + de-Fuc form of PA6  (lysosome)
   Genes: FUCA2 or FUCA1 Closed in the default model.

69. MAR07574, EC 3.5.1.26
   de-Fuc form of PA6 + H2O → [protein]-L-asparagine + de-Fuc form of PA6 (wo peptide linkage)  (lysosome)
   Genes: AGA

70. MAR07575, EC 3.2.1.96
   de-Fuc form of PA6 (wo peptide linkage) + H2O → de-Fuc, GlcNAc removed PA6 (wo peptide linkage) + N-acetylglucosamine  (lysosome)
   Genes: ENGASE

71. MAR07576, EC 3.4.16.5, 3.2.1.18, 3.2.1.23
   de-Fuc, GlcNAc removed PA6 (wo peptide linkage) + 2 H2O → l2n2m2mn + 2 N-acetylneuraminate  (lysosome)
   Genes: CTSA or NEU2 or NEU3 or GLB1 or NEU4 or NEU1

72. MAR07577, EC 3.1.6.4, 3.2.1.18, 3.2.1.23, 3.4.16.5
   2 H2O + l2n2m2mn → 2 galactose + n2m2mn  (lysosome)
   Genes: CTSA and GALNS and GLB1 and NEU1

73. MAR07578, EC 3.2.1.52
   2 H2O + n2m2mn → (alpha-D-mannosyl)2-beta-D-mannosyl-N-acetylglucosamine + 2 N-acetylglucosamine  (lysosome)
   Genes: HEXB or HEXD or HEXA

74. MAR07428, EC 3.2.1.24
   (alpha-D-mannosyl)2-beta-D-mannosyl-N-acetylglucosamine + 2 H2O → beta-1,4-mannose-N-acetylglucosamine + 2 mannose  (lysosome)
   Genes: MAN2B2 or MAN2B1 or MAN2C1

75. MAR07429, EC 3.2.1.25
   beta-1,4-mannose-N-acetylglucosamine + H2O → mannose + N-acetylglucosamine  (lysosome)
   Genes: MANBA

76. MAR07585, EC 3.5.1.26
   H2O + n2m2nmasn → [protein]-L-asparagine + n2m2nm  (lysosome)
   Genes: AGA

77. MAR07586
   H2O + n2m2nm → n2m2nmn + N-acetylglucosamine  (lysosome)
   Genes: ENGASE

78. MAR07587, EC 3.2.1.52
   3 H2O + n2m2nmn → (alpha-D-mannosyl)2-beta-D-mannosyl-N-acetylglucosamine + 3 N-acetylglucosamine  (lysosome)
   Genes: HEXB or HEXD or HEXA

79. MAR01532, EC 2.5.1.10
   PPi + trans,trans,cis-geranyl-geranyl-pp ⇌ dimethylallyl-PP + farnesyl-PP  (cytosol)
   Genes: GGPS1 or FDPS
   Evidence: PMID 9741684, 9054372

80. Farnesyltranstransferase (Trans, Trans, Cis-Geranylgeranyl Diphosphate-Generating) (MAR11409), EC 6.3.2.17
   farnesyl-PP + isopentenyl-pPP → PPi + trans,trans,cis-geranyl-geranyl-pp  (cytosol)

81. MAR07254, EC 2.5.1.87
   16 isopentenyl-pPP + trans,trans,cis-geranyl-geranyl-pp → dehydrodolichol-diphosphate + 16 PPi  (cytosol)
   Genes: DHDDS Closed in the default model.

82. MAR07258
   dehydrodolichol-diphosphate + H2O → dehydrodolichol-phosphate + H+ + Pi  (cytosol) Closed in the default model.

83. MAR07259
   dehydrodolichol-phosphate + H2O → dehydrodolichol + Pi  (cytosol) Closed in the default model.

84. MAR07260
   dehydrodolichol + H+ + NADPH → dolichol + NADP+  (cytosol) Closed in the default model.

Genes: GGPS1, FDPS, DHDDS, ALG10, DOLK, DPAGT1, ALG13, ALG14, ALG1, ALG2, ALG11, DPM1, DPM2, DPM3, ALG12, ALG3, ALG9, ALG5, ALG6, ALG8, ALG10B, RPN2, DAD1, STT3A, RPN1, DDOST, TUSC3, STT3B, MOGS, GANAB, MAN1A1, MAN1C1, MAN1B1, MAN1A2, MGAT1, MAN2A1, MAN2A2, MGAT2, MGAT3, MGAT4A, MGAT4B, MGAT4C, MGAT5, FUT8, B4GALT1, B4GALT2, B4GALT5, B4GALT3, ST6GAL1, ST6GAL2, MAN2B2, MAN2B1, MAN2C1, MANBA, AGA, ENGASE, CTSA, NEU2, NEU3, GLB1, NEU4, NEU1, GALNS, HEXB, HEXD, HEXA, FUCA2, FUCA1, DOLPP1